AGORA2 Escherichia coli NCCP15647: O-glycan degradation
Organism: Escherichia coli NCCP15647
5 reactions and 3 genes.

reaction | equation | compartment | EC | gene rule | PMID
GD1b synthase | CMP-N-acetyl-beta-neuraminate(2-) + ganglioside GM1 <-> CMP + GD1b + proton | cytosol | - | WP_000347235.1 or WA3_RS0123745 | -
GD2 synthase | N-Acetyl-D-galactosaminyl-1,4-beta-N-acetylneuraminyl-2,3-alpha-D- galactosyl-1,4-beta-D-glucosylceramide + CMP-N-acetyl-beta-neuraminate(2-) <-> CMP + GD2 + proton | cytosol | - | WP_000347235.1 or WA3_RS0123745 | -
GQ1 synthase | CMP-N-acetyl-beta-neuraminate(2-) + GT1a <-> CMP + GQ1 + proton | cytosol | - | WP_000347235.1 or WA3_RS0123745 | -
GT1b synthase | CMP-N-acetyl-beta-neuraminate(2-) + N-acetylneuraminosyl-D-galactosyl-N-acetyl-D-galactosaminyl-(N-acetylneuraminosyl)-D-galactosyl-D-glucosylceramide dianion <-> CMP + GT1b + proton | cytosol | - | WA3_RS0123745 or WP_000347235.1 | -
Sialidase, Cytosol (Neu2) | GT1b + Water -> N-acetylneuraminate + GD1b | cytosol | - | WP_000871517.1 | -